Generic genome-scale metabolic model of Homo sapiens (WalhoutLab/eFPA): Beta oxidation of di-unsaturated fatty acids (n-6) (mitochondrial)
Organism: Homo sapiens
19 reactions and 16 genes.

1. HMR_3275, EC 1.3.8.7, 1.3.8.8, 1.3.8.9, 1.3.99.-
   FAD + linoleoyl-CoA → FADH2 + trans,cis,cis-2,9,12-octadecatrienoyl-CoA  (mitochondria)
   Genes: ACADVL or ACADL or ACADM or ACAD9
   Evidence: PMID 8973539, 10407780, 11356167

2. HMR_3277, EC 4.2.1.17
   H2O + trans,cis,cis-2,9,12-octadecatrienoyl-CoA → (3S)-3-hydroxylinoleoyl-CoA  (mitochondria)
   Genes: HADHA and EHHADH and ECHS1
   Evidence: PMID 9920399, 10407780, 7923814, 9568246

3. HMR_3278, EC 1.1.1.35, 1.1.1.211
   (3S)-3-hydroxylinoleoyl-CoA + NAD+ → 3-oxolinoleoyl-CoA + H+ + NADH  (mitochondria)
   Genes: HSD17B10 and HADHA and HADH
   Evidence: PMID 7846063

4. HMR_3279, EC 2.3.1.16, 1.1.1.211
   3-oxolinoleoyl-CoA + CoA → acetyl-CoA + cis,cis-palmito-7,10-dienoyl-CoA  (mitochondria)
   Genes: HADHA and HADHB and ACAA2
   Evidence: PMID 10407780, 9920399, 7923814, 9568246

5. HMR_3280, EC 1.3.8.7, 1.3.8.8, 1.3.8.9, 1.3.99.-
   cis,cis-palmito-7,10-dienoyl-CoA + FAD → FADH2 + trans,cis,cis-2,7,10-hexadecatrienoyl-CoA  (mitochondria)
   Genes: ACADVL or ACADL or ACADM or ACAD9
   Evidence: PMID 8973539, 10407780, 11356167

6. HMR_3281, EC 4.2.1.17
   H2O + trans,cis,cis-2,7,10-hexadecatrienoyl-CoA → (3S)-3-hydroxy-cis,cis-palmito-7,10-dienoyl-CoA  (mitochondria)
   Genes: HADHA and EHHADH and ECHS1
   Evidence: PMID 9920399, 9568246, 7923814, 10407780, 7775433

7. HMR_3282, EC 1.1.1.35, 1.1.1.211
   (3S)-3-hydroxy-cis,cis-palmito-7,10-dienoyl-CoA + NAD+ → 3-oxo-cis,cis-7,10-hexadecadienoyl-CoA + H+ + NADH  (mitochondria)
   Genes: HSD17B10 and HADHA and HADH
   Evidence: PMID 10407780, 7775433

8. HMR_3283, EC 2.3.1.16, 1.1.1.211
   3-oxo-cis,cis-7,10-hexadecadienoyl-CoA + CoA → acetyl-CoA + cis,cis-myristo-5,8-dienoyl-CoA  (mitochondria)
   Genes: HADHA and HADHB and ACAA2
   Evidence: PMID 10407780, 9568246, 7923814, 9920399, 7775433

9. HMR_3284, EC 1.3.8.7, 1.3.8.8, 1.3.8.9, 1.3.99.-
   cis,cis-myristo-5,8-dienoyl-CoA + FAD → FADH2 + trans-2-cis,cis-5,8-tetradecatrienoyl-CoA  (mitochondria)
   Genes: ACADVL or ACADL or ACADM or ACAD9
   Evidence: PMID 8973539, 10407780, 11356167

10. HMR_3285, EC 4.2.1.17
   H2O + trans-2-cis,cis-5,8-tetradecatrienoyl-CoA → 3(S)-hydroxy-(5Z,8Z)-tetradecadienoyl-CoA  (mitochondria)
   Genes: HADHA and EHHADH and ECHS1

11. HMR_3286, EC 1.1.1.35, 1.1.1.211
   3(S)-hydroxy-(5Z,8Z)-tetradecadienoyl-CoA + NAD+ → 3-oxo-cis,cis-5,8-tetradecadienoyl-CoA + H+ + NADH  (mitochondria)
   Genes: HSD17B10 and HADHA and HADH

12. HMR_3287, EC 2.3.1.16, 1.1.1.211
   3-oxo-cis,cis-5,8-tetradecadienoyl-CoA + CoA → acetyl-CoA + cis,cis-3,6-dodecadienoyl-CoA  (mitochondria)
   Genes: HADHA and HADHB and ACAA2

13. HMR_3288, EC 5.3.3.8, 5.3.3.-
   cis,cis-3,6-dodecadienoyl-CoA → trans,cis-lauro-2,6-dienoyl-CoA  (mitochondria)
   Genes: ECH1 or ECI1 or ECI2 or EHHADH
   Evidence: PMID 10407780

14. HMR_3290, EC 4.2.1.17
   H2O + trans,cis-lauro-2,6-dienoyl-CoA → (3S)-3-hydroxydodec-cis-6-enoyl-CoA  (mitochondria)
   Genes: HADHA and EHHADH and ECHS1
   Evidence: PMID 9920399, 10407780, 7923814, 9568246

15. HMR_3292, EC 1.1.1.35, 1.1.1.211
   (3S)-3-hydroxydodec-cis-6-enoyl-CoA + NAD+ → 3-oxolaur-6-cis-enoyl-CoA + H+ + NADH  (mitochondria)
   Genes: HSD17B10 and HADHA and HADH

16. HMR_3293, EC 2.3.1.16, 1.1.1.211
   3-oxolaur-6-cis-enoyl-CoA + CoA → 4-cis-decenoyl-CoA + acetyl-CoA  (mitochondria)
   Genes: HADHA and HADHB and ACAA2
   Evidence: PMID 7923814, 9920399, 10407780, 9568246

17. HMR_3294, EC 1.3.8.7, 1.3.8.8, 1.3.8.9, 1.3.99.-
   4-cis-decenoyl-CoA + FAD → 2-trans-4-cis-decadienoyl-CoA + FADH2  (mitochondria)
   Genes: ACADVL or ACADL or ACADM or ACAD9
   Evidence: PMID 8973539, 10407780, 11356167

18. 2, 4-Dienoyl Coenzyme A Reductase (NADPH) (HMR_3296), EC 1.3.1.34
   2-trans-4-cis-decadienoyl-CoA + H+ + NADH → NAD+ + trans-3-decenoyl-CoA  (mitochondria)
   Genes: DECR1 or DECR2
   Evidence: PMID 7775433, 11356164

19. HMR_3298, EC 5.3.3.8
   (2E)-decenoyl-CoA ⇌ trans-3-decenoyl-CoA  (mitochondria)
   Genes: ECI1 or ECI2
   Evidence: PMID 11356164, 7775433